One subsystem of AGORA2 Lactobacillus rhamnosus ATCC 8530, a genome-scale metabolic model of Lactobacillus rhamnosus ATCC 8530, version 2.01: 11 reactions and 16 genes.
Reactions are grouped by the subsystem they have in other AGORA2 strains.

1. adenylsuccinate lyase, EC 4.3.2.2
   N6-(1,2-Dicarboxyethyl)-AMP ⇌ AMP + Fumarate  (cytoplasm)
   Genes: LRHK_RS05065 or purB [WP_014571273.1] or purB [WP_014571273.1] or LRHK_RS05065
   Rhea 16856; KEGG R01083; MetaNetX MNXR95493

2. adenylosuccinate lyase, EC 4.3.2.2
   (S)-2-[5-Amino-1-(5-phospho-D-ribosyl)imidazole-4-carboxamido]succinate ⇌ 5-Amino-1-(5-Phospho-D-ribosyl)imidazole-4-carboxamide + Fumarate  (cytoplasm)
   Genes: LRHK_RS05065 or purB [WP_014571273.1] or purB [WP_014571273.1] or LRHK_RS05065
   MetaNetX MNXR95494

3. Phosphoribosylaminoimidazolecarboxamide Formyltransferase, EC 2.1.2.3
   10-Formyltetrahydrofolate + 5-Amino-1-(5-Phospho-D-ribosyl)imidazole-4-carboxamide ⇌ 5-Formamido-1-(5-phospho-D-ribosyl)imidazole-4-carboxamide + 5,6,7,8-Tetrahydrofolate  (cytoplasm)
   Genes: 1088720.3.1716_12.peg or 1088720.3.2367_12.peg or 1088720.3.246_12.peg
   Rhea 22195; KEGG R04560; MetaNetX MNXR95639

4. IMP Cyclohydrolase, EC 2.1.2.3, 3.5.4.10
   Water + IMP ⇌ 5-Formamido-1-(5-phospho-D-ribosyl)imidazole-4-carboxamide  (cytoplasm)
   Genes: 1088720.3.1716_12.peg or 1088720.3.2367_12.peg or 1088720.3.246_12.peg
   Rhea 18448; KEGG R01127; MetaNetX MNXR100783

5. Glutamine Phosphoribosyldiphosphate Amidotransferase, EC 2.4.2.14
   L-glutamine + Water + 5-Phospho-alpha-D-ribose 1-diphosphate → L-glutamate + Diphosphate + 5-Phospho-beta-D-ribosylamine  (cytoplasm)
   Genes: 1088720.3.1719.peg
   Rhea 14908; KEGG R01072; MetaNetX MNXR100287

6. phosphoribosylglycinamide synthetase, EC 6.3.4.13
   ATP + Glycine + 5-Phospho-beta-D-ribosylamine → ADP + N1-(5-Phospho-D-ribosyl)glycinamide + proton + hydrogenphosphate  (cytoplasm)
   Genes: 1088720.3.1714.peg
   MetaNetX MNXR69784

7. phosphoribosylglycinamide formyltransferase, irreversible, EC 2.1.2.2
   10-Formyltetrahydrofolate + N1-(5-Phospho-D-ribosyl)glycinamide → N2-Formyl-N1-(5-phospho-D-ribosyl)glycinamide + proton + 5,6,7,8-Tetrahydrofolate  (cytoplasm)
   Genes: 1088720.3.1717_3.peg
   MetaNetX MNXR2551

8. Phosphoribosylformylglycinamidine Synthase, EC 6.3.5.3
   ATP + N2-Formyl-N1-(5-phospho-D-ribosyl)glycinamide + L-glutamine + Water → ADP + 2-(Formamido)-N1-(5-phospho-D-ribosyl)acetamidine + L-glutamate + proton + hydrogenphosphate  (cytoplasm)
   Genes: 1088720.3.1720_5.peg or 1088720.3.1721_6.peg or 1088720.3.1722_7.peg
   MetaNetX MNXR103165

9. phosphoribosylaminoimidazole synthase, EC 6.3.3.1
   ATP + 2-(Formamido)-N1-(5-phospho-D-ribosyl)acetamidine → ADP + 5-amino-1-(5-phospho-D-ribosyl)imidazole + 2 proton + hydrogenphosphate  (cytoplasm)
   Genes: 1088720.3.1718_8.peg
   MetaNetX MNXR103157

10. Phosphoribosylaminoimidazole carboxylase, EC 4.1.1.21
   5-amino-1-(5-phospho-D-ribosyl)imidazole + ATP + Bicarbonate → 5-amino-1-(5-phospho-D-ribosyl)imidazole-4-carboxylate + ADP + proton + hydrogenphosphate  (cytoplasm)
   Genes: 1088720.3.1062_9.peg or 1088720.3.1724_9.peg or 1088720.3.1725_22.peg
   MetaNetX MNXR79878

11. phosphoribosylaminoimidazolesuccinocarboxamide synthase, EC 6.3.2.6
   5-amino-1-(5-phospho-D-ribosyl)imidazole-4-carboxylate + L-aspartate + ATP → (S)-2-[5-Amino-1-(5-phospho-D-ribosyl)imidazole-4-carboxamido]succinate + ADP + proton + hydrogenphosphate  (cytoplasm)
   Genes: 1088720.3.1723_10.peg
   MetaNetX MNXR103158

Genes: LRHK_RS05065, purB, 1088720.3.1716_12.peg, 1088720.3.2367_12.peg, 1088720.3.246_12.peg, 1088720.3.1062_9.peg, 1088720.3.1724_9.peg, 1088720.3.1725_22.peg, 1088720.3.1717_3.peg, 1088720.3.1719.peg, 1088720.3.1714.peg, 1088720.3.1718_8.peg, 1088720.3.1723_10.peg, 1088720.3.1720_5.peg, 1088720.3.1721_6.peg, 1088720.3.1722_7.peg

Subsystem: Purine synthesis